Organism: Saccharomyces cerevisiae S288C
Source: YMDB

Reactions of these enzymes among the pathway's metabolites
1. DG(10:0/22:0/0:0) + Cytidine triphosphate => PA(16:0/16:0) + Hydrogen Ion + CDP; enzyme: CTP-dependent diacylglycerol kinase 1 (DGK1)
2. PA(16:0/16:0) + Water => DG(10:0/22:0/0:0) + Phosphate; enzyme: Phosphatidic acid phosphohydrolase 1 (PAH1)
3. DG(10:0/22:0/0:0) + water => hydron + Palmitic acid + MG(22:0/0:0/0:0); enzyme: Lipase 3 (TGL3)
4. MG(22:0/0:0/0:0) + water => Palmitic acid + hydron + Glycerol; enzyme: Monoglyceride lipase (YJU3)

Proteins
Diacylglycerol O-acyltransferase 1 (DGA1, YOR245C, Q08650); Probable 1-acyl-sn-glycerol-3-phosphate acyltransferase (SLC1, YDL052C, P33333); Glycerol-3-phosphate O-acyltransferase 1 (GPT1, YBL011W, P32784); Glycerol-3-phosphate O-acyltransferase 2 (GPT2, YKR067W, P36148); Lysophospholipid acyltransferase (ALE1, YOR175C, Q08548); CTP-dependent diacylglycerol kinase 1 (DGK1, YOR311C, Q12382); Sterol esterase TGL1 (TGL1, YKL140W, P34163); Lipase 2 (TGL2, YDR058C, P54857); Lipase 3 (TGL3, YMR313C, P40308); Lipase 5 (TGL5, YOR081C, Q12043); Lipase 4 (TGL4, YKR089C, P36165); Monoglyceride lipase (YJU3, YKL094W, P28321); Phosphatidic acid phosphohydrolase 1 (PAH1, YMR165C, P32567); Lysophosphatidic acid:oleoyl-CoA acyltransferase 1 (LOA1, YPR139C, Q06508)

Metabolites
Coenzyme A; CDP; Palmitic acid; Glycerol 3-phosphate; Cytidine triphosphate; Glycerol; cerotic acid; hydron; water; phosphate; PA(16:0/16:0); PA(16:0/16:1(9Z)); DG(10:0/22:0/0:0); LPA(10:0/0:0); MG(22:0/0:0/0:0); TG(10:0/22:0/22:0)

Pathway: Triacylglycerol metabolism TG(10:0/22:0/22:0) (PW007828)